One subsystem of EMBL GEMs Atopobium vaginae DSM 15829, a genome-scale metabolic model of Atopobium vaginae DSM 15829: 58 reactions and 28 genes.
The model file names no subsystems; reactions are grouped by the subsystem or pathway that their identifiers have in BiGG, VMH, KEGG or MetaCyc, so a group may be only a fragment of its pathway.

1. Adenosine deaminase, EC 3.5.4.4
   Adenosine + H+ + H2O -> Inosine + Ammonium  (cytosol)
   Genes: add

2. Inosine hydrolase, EC 3.2.2.8
   H2O + Inosine -> Hypoxanthine + D-Ribose  (cytosol)
   Genes: rihC

3. Hypoxanthine phosphoribosyltransferase (Hypoxanthine), EC 2.4.2.8
   Hypoxanthine + 5-Phospho-alpha-D-ribose 1-diphosphate -> IMP + Diphosphate  (cytosol)
   Genes: hpt

4. Purine-nucleoside phosphorylase (Deoxyinosine), EC 2.4.2.4
   Deoxyinosine + Phosphate <-> 2-Deoxy-D-ribose 1-phosphate + Hypoxanthine  (cytosol)

5. Purine-nucleoside phosphorylase (Deoxyadenosine), EC 2.4.2.1
   Deoxyadenosine + Phosphate <-> 2-Deoxy-D-ribose 1-phosphate + Adenine  (cytosol)

6. Adenine phosphoribosyltransferase, EC 2.4.2.8
   Adenine + 5-Phospho-alpha-D-ribose 1-diphosphate -> AMP + Diphosphate  (cytosol)
   Genes: I6G91_RS02050

7. Adenylate kinase, EC 2.7.4.3
   AMP + ATP <-> 2 ADP  (cytosol)
   Genes: I6G91_RS05550

8. Adentylate kinase (GTP), EC 2.7.4.4
   AMP + GTP <-> ADP + GDP  (cytosol)
   Genes: I6G91_RS05550 or gmk

9. Adenosine kinase, EC 2.7.1.74
   Adenosine + ATP -> ADP + AMP + H+  (cytosol)
   Genes: I6G91_RS05550

10. Ap4A synthetase, EC 2.7.7
   2 ATP + H+ -> P1,P4-Bis(5'-adenosyl) tetraphosphate + Diphosphate  (cytosol)
   Genes: lysS

11. Ap4A hydrolase, EC 3.6.1.41
   P1,P4-Bis(5'-adenosyl) tetraphosphate + H2O -> 2 ADP + 2 H+  (cytosol)

12. ATP amine hydrolysis (spontaneous), EC 3.5.4.18
   ATP + H+ + H2O -> ITP + Ammonium  (cytosol)
   Genes: none (spontaneous)

13. Adentylate kinase (ITP)
   AMP + ITP <-> ADP + IDP  (cytosol)
   Genes: I6G91_RS05550

14. Nucleoside-triphosphatase (ITP), EC 3.6.1.5
   H2O + ITP -> H+ + IDP + Phosphate  (cytosol)
   Genes: WP_006302744.1

15. Nucleoside triphosphate pyrophosphorylase (itp), EC 3.6.1.8
   H2O + ITP -> H+ + IMP + Diphosphate  (cytosol)
   Genes: mazG or rdgB

16. Cytosine deaminase, EC 3.5.4.1
   Cytosine + H+ + H2O -> Ammonium + Uracil  (cytosol)
   Genes: WP_006302327.1

17. Uracil phosphoribosyltransferase, EC 2.4.2.9
   5-Phospho-alpha-D-ribose 1-diphosphate + Uracil -> Diphosphate + UMP  (cytosol)
   Genes: pyrR or upp

18. 5'-nucleotidase (UMP), EC 3.1.3.5
   H2O + UMP -> Phosphate + Uridine  (cytosol)

19. UMP kinase, EC 2.7.4.4
   ATP + UMP <-> ADP + UDP  (cytosol)
   Genes: cmk or pyrH

20. Cytidylate kinase (CMP), EC 2.7.4.25
   ATP + CMP <-> ADP + CDP  (cytosol)
   Genes: cmk or pyrH

21. Ribonucleoside-diphosphate reductase (CDP), EC 1.17.4.1
   CDP + Reduced thioredoxin -> DCDP + H2O + Oxidized thioredoxin  (cytosol)
   Genes: nrdF and nrdE

22. Cytidylate kinase (dCMP), EC 2.7.4.25
   ATP + DCMP <-> ADP + DCDP  (cytosol)
   Genes: cmk or pyrH

23. Deoxyadenosine deaminase, EC 3.5.4.4
   Deoxyadenosine + H+ + H2O -> Deoxyinosine + Ammonium  (cytosol)
   Genes: add

24. Diguanylate cyclase
   2 GTP -> 2 Diphosphate + Cyclic diguanosine monophosphate  (cytosol)
   Genes: I6G91_RS04915 or I6G91_RS04975

25. GTP diphosphohydrolase, EC 3.6.1.5
   GTP + 2 H2O -> GMP + 2 H+ + 2 Phosphate  (cytosol)
   Genes: I6G91_RS00110

26. Guanylate kinase (GMP:ATP), EC 2.7.4.8
   ATP + GMP <-> ADP + GDP  (cytosol)
   Genes: gmk

27. GTP amine hydrolysis (spontaneous)
   GTP + H+ + H2O -> Ammonium + XTP  (cytosol)
   Genes: none (spontaneous)

28. Nucleoside triphosphate pyrophosphorylase (xtp), EC 3.6.1.66
   H2O + XTP -> H+ + Diphosphate + Xanthosine 5'-phosphate  (cytosol)
   Genes: rdgB

29. Guanine phosphoribosyltransferase, EC 2.4.2.8
   Guanine + 5-Phospho-alpha-D-ribose 1-diphosphate -> GMP + Diphosphate  (cytosol)
   Genes: I6G91_RS02050 or hpt

30. Linear diguanylate phosphodiesterase
   H2O + 5-Phosphoguanylyl(3->5)guanosine -> 2 GMP + H+  (cytosol)

31. Nucleoside-diphosphate kinase (ATP:UDP), EC 2.7.4.6
   ATP + UDP <-> ADP + UTP  (cytosol)

32. Nucleoside triphosphate pyrophosphorylase (utp), EC 3.6.1.8
   H2O + UTP -> H+ + Diphosphate + UMP  (cytosol)
   Genes: mazG

33. Ribonucleoside triphosphate reductase  UTP, EC 1.17.4.2
   Reduced thioredoxin + UTP -> DUTP + H2O + Oxidized thioredoxin  (cytosol)
   Genes: nrdD

34. DUTP diphosphatase, EC 3.6.1.23
   DUTP + H2O -> DUMP + H+ + Diphosphate  (cytosol)
   Genes: dut

35. Thymidylate synthase, EC 2.1.1.45
   DUMP + 5,10-Methylenetetrahydrofolate -> 7,8-Dihydrofolate + DTMP  (cytosol)
   Genes: thyA

36. DTMP kinase, EC 2.7.4.9
   ATP + DTMP <-> ADP + DTDP  (cytosol)
   Genes: tmk

37. Nucleoside-diphosphate kinase (ATP:dTDP), EC 2.7.4.6
   ATP + DTDP <-> ADP + DTTP  (cytosol)

38. Nucleoside triphosphate pyrophosphorylase (dttp), EC 3.6.1.19
   DTTP + H2O -> DTMP + H+ + Diphosphate  (cytosol)
   Genes: mazG

39. Uridylate kinase (dUMP), EC 2.7.4.9
   ATP + DUMP <-> ADP + DUDP  (cytosol)
   Genes: cmk or pyrH

40. Nicotinate-nucleotide adenylyltransferase, EC 2.7.7.18
   ATP + H+ + Nicotinate D-ribonucleotide <-> Deamino-NAD+ + Diphosphate  (cytosol)
   Genes: nadD

41. Nucleoside-triphosphatase (GTP), EC 3.6.5.6
   GTP + H2O -> GDP + H+ + Phosphate  (cytosol)
   Genes: WP_006302744.1

42. Nucleoside-triphosphatase (CTP), EC 3.6.1.5
   CTP + H2O -> CDP + H+ + Phosphate  (cytosol)
   Genes: WP_006302744.1

43. Nucleoside triphosphate pyrophosphorylase (gtp), EC 3.6.1.8
   GTP + H2O -> GMP + H+ + Diphosphate  (cytosol)
   Genes: mazG

44. Nucleoside triphosphate pyrophosphorylase (ctp), EC 3.6.1.8
   CTP + H2O -> CMP + H+ + Diphosphate  (cytosol)
   Genes: mazG

45. Nucleoside triphosphate pyrophosphorylase (atp), EC 3.6.1.8
   ATP + H2O -> AMP + H+ + Diphosphate  (cytosol)
   Genes: mazG

46. Ribonucleoside-diphosphate reductase (GDP), EC 1.17.4.1
   GDP + Reduced thioredoxin -> DGDP + H2O + Oxidized thioredoxin  (cytosol)
   Genes: nrdF and nrdE

47. Deoxyguanylate kinase (dGMP:ATP), EC 2.7.4.8
   ATP + DGMP <-> ADP + DGDP  (cytosol)
   Genes: gmk

48. Nucleoside-diphosphate kinase (ATP:dGDP), EC 2.7.4.6
   ATP + DGDP <-> ADP + DGTP  (cytosol)

49. Nucleoside triphosphate pyrophosphorylase (dgtp), EC 3.6.1.19
   DGTP + H2O -> DGMP + H+ + Diphosphate  (cytosol)
   Genes: mazG

50. Nucleoside triphosphate tripolyhydrolase, EC 3.1.5.1
   DGTP + H2O -> Deoxyguanosine + Inorganic triphosphate  (cytosol)
   Genes: I6G91_RS00500

51. Ribonucleoside triphosphate reductase  ATP, EC 1.17.4.2
   ATP + Reduced thioredoxin -> DATP + H2O + Oxidized thioredoxin  (cytosol)
   Genes: nrdD

52. Nucleoside triphosphate pyrophosphorylase (datp), EC 3.6.1.19
   DATP + H2O -> DAMP + H+ + Diphosphate  (cytosol)
   Genes: mazG

53. Deoxyadenylate kinase, EC 2.7.4.3
   ATP + DAMP <-> ADP + DADP  (cytosol)
   Genes: I6G91_RS05550 or I6G91_RS02375

54. Ribonucleoside triphosphate reductase  GTP, EC 1.17.4.2
   GTP + Reduced thioredoxin -> DGTP + H2O + Oxidized thioredoxin  (cytosol)
   Genes: nrdD

55. Ribonucleoside triphosphate reductase  CTP, EC 1.17.4.2
   CTP + Reduced thioredoxin -> DCTP + H2O + Oxidized thioredoxin  (cytosol)
   Genes: nrdD

56. Nucleoside triphosphate pyrophosphorylase (dctp), EC 3.6.1.65
   DCTP + H2O -> DCMP + H+ + Diphosphate  (cytosol)
   Genes: mazG

57. Xanthosine hydrolase, EC 3.2.2.1
   H2O + Xanthosine -> D-Ribose + Xanthine  (cytosol)
   Genes: rihC

58. Xanthine phosphoribosyltransferase, EC 2.4.2.8
   5-Phospho-alpha-D-ribose 1-diphosphate + Xanthine -> Diphosphate + Xanthosine 5'-phosphate  (cytosol)
   Genes: I6G91_RS00030

Genes: add, I6G91_RS05550, gmk, I6G91_RS02050, lysS, WP_006302327.1, cmk, pyrH, I6G91_RS02375, I6G91_RS04915, I6G91_RS04975, tmk, dut, I6G91_RS00110, hpt, rihC, nadD, WP_006302744.1, mazG, rdgB, I6G91_RS00500, nrdF, nrdE, nrdD, thyA, pyrR, upp, I6G91_RS00030

Subsystem: Nucleotide Salvage Pathway